Biotin metabolism in Bacillus cereus G9842
Subsystem of AGORA 1.03 Bacillus cereus G9842, a genome-scale metabolic model of Bacillus cereus G9842. It holds 17 reactions and 11 genes.

1. 8-amino-7-oxononanoate synthase, EC 2.3.1.47
   L-alanine + proton + Pimeloyl-CoA <=> 8-Amino-7-oxononanoate + carbon dioxide + Coenzyme A  (cytosol)
   Genes: 6666666.58845.peg.4150

2. adenosylmethionine-8-amino-7-oxononanoate transaminase, EC 2.6.1.62
   8-Amino-7-oxononanoate + S-Adenosyl-L-methionine <=> S-Adenosyl-4-methylthio-2-oxobutanoate + 7,8-Diaminononanoate  (cytosol)
   Genes: 6666666.58845.peg.4152 or 6666666.58845.peg.1514

3. dethiobiotin synthase, EC 6.3.3.3
   ATP + carbon dioxide + 7,8-Diaminononanoate => ADP + Dethiobiotin + 3 proton + hydrogenphosphate  (cytosol)
   Genes: 6666666.58845.peg.4151

4. Biotin synthase, EC 2.8.1.6
   S-Adenosyl-L-methionine + Dethiobiotin + Sulfur => Biotin + 5-Deoxyadenosine + proton + L-methionine  (cytosol)
   Genes: 6666666.58845.peg.4147

5. 8-amino-7-oxononanoate synthase (pimeloyl-ACP), EC 2.3.1.47
   L-alanine + proton + Pimeloyl-ACP <=> 8-Amino-7-oxononanoate + acyl carrier protein + carbon dioxide  (cytosol)
   Genes: 6666666.58845.peg.4145

6. biotin-[acetyl-CoA-carboxylase] ligase, irreversible
   Biotinyl-5-AMP + Diphosphate => ATP + Biotin + proton  (cytosol)
   Genes: 6666666.58845.peg.1439

7. biotin-carboxyl-carrier-protein:carbon-dioxide ligase (ADP-forming)
   Holocarboxylase (biotin covalent bound to Lys residue of apoC) + ATP + Bicarbonate => ADP + Carboxybiotin-carboxyl-carrier protein + proton + hydrogenphosphate  (cytosol)
   Genes: 6666666.58845.peg.4220 and 6666666.58845.peg.4219 and 6666666.58845.peg.1439 and 6666666.58845.peg.1439

8. Malonyl-CoA methyltransferase BioC
   S-Adenosyl-L-methionine + Malonyl-CoA => S-Adenosyl-L-homocysteine + Malonyl-CoA methyl ester  (cytosol)

9. Malonyl-CoA condensation catalyzed by FabH
   proton + Malonyl-[acyl-carrier protein] + Malonyl-CoA methyl ester => 3-ketoglutaryl-ACP methyl ester + carbon dioxide + Coenzyme A  (cytosol)
   Genes: 6666666.58845.peg.4143

10. 3-ketoacyl-ACP-reductase (FabG)
   3-ketoglutaryl-ACP methyl ester + proton + Nicotinamide adenine dinucleotide phosphate - reduced => 3-hydroxyglutaryl-ACP methyl ester + Nicotinamide adenine dinucleotide phosphate  (cytosol)
   Genes: 6666666.58845.peg.4143

11. 3-hydroxyacyl-ACP-dehydratase (FabZ)
   3-hydroxyglutaryl-ACP methyl ester => Enoylglutaryl-ACP methyl ester + Water  (cytosol)
   Genes: 6666666.58845.peg.4143

12. Enoyl-ACP-reductase (FabI)
   Enoylglutaryl-ACP methyl ester + proton + Nicotinamide adenine dinucleotide phosphate - reduced => Glutaryl-ACP methyl ester + Nicotinamide adenine dinucleotide phosphate  (cytosol)
   Genes: 6666666.58845.peg.4143

13. Glutaryl-ACP condensation catalyzed by FabB or FabF
   Glutaryl-ACP methyl ester + proton + Malonyl-[acyl-carrier protein] => 3-ketopimeloyl-ACP methyl ester + acyl carrier protein + carbon dioxide  (cytosol)
   Genes: 6666666.58845.peg.4143

14. 3-ketoacyl-ACP-reductase (FabG)
   3-ketopimeloyl-ACP methyl ester + proton + Nicotinamide adenine dinucleotide phosphate - reduced => 3-hydroxypimeloyl-ACP methyl ester + Nicotinamide adenine dinucleotide phosphate  (cytosol)
   Genes: 6666666.58845.peg.4143

15. 3-hydroxyacyl-ACP-dehydratase (FabZ)
   3-hydroxypimeloyl-ACP methyl ester => Enoylpimeloyl-ACP methyl ester + Water  (cytosol)
   Genes: 6666666.58845.peg.4143

16. Enoyl-ACP-reductase (FabI)
   Enoylpimeloyl-ACP methyl ester + proton + Nicotinamide adenine dinucleotide phosphate - reduced => Nicotinamide adenine dinucleotide phosphate + Pimeloyl-ACP methyl ester  (cytosol)
   Genes: 6666666.58845.peg.4143

17. Cleavage of ester from pimeloyl-ACP methyl ester (BioH)
   Water + Pimeloyl-ACP methyl ester => proton + methanol + Pimeloyl-ACP  (cytosol)
   Genes: 6666666.58845.peg.4144